Benzoate degradation in Porphyromonas gingivalis (strain ATCC 33277 / DSM 20709 / JCM 12257)
Subsystem of Path2Models BMID000000141833, a genome-scale metabolic model of Porphyromonas gingivalis (strain ATCC 33277 / DSM 20709 / JCM 12257). It holds 5 reactions and 6 genes.
The model assigns no subsystems; reactions are grouped by the KEGG pathway of their KEGG reaction, so a group may be only a fragment of its pathway. Arrows are two-way because the pipeline did not curate directions.

1. (S)-3-Hydroxybutanoyl-CoA:NADP+ oxidoreductase (MNXR5688_i), EC 1.1.1.157, 1.1.1.35
   H(+) + acetoacetyl-CoA(4-) + NADPH <-> (S)-3-hydroxybutanoyl-CoA(4-) + NADP(+)  (intracellular)
   Genes: PGN_RS05645

2. (S)-3-Hydroxybutanoyl-CoA hydro-lyase (MNXR1863_i), EC 4.2.1.-, 4.2.1.116, 4.2.1.17, 4.2.1.55
   H2O + crotonoyl-CoA(4-) <-> (S)-3-hydroxybutanoyl-CoA(4-)  (intracellular)
   Genes: PGN_RS05640 or MetaCyc_GC9J_1209_MONOMER

3. acetaldehyde:NAD+ oxidoreductase (CoA-acetylating) (MNXR353_i), EC 1.2.1.10
   H(+) + NADH(2-) + acetyl-CoA(4-) <-> CoA + acetaldehyde + NAD(+)  (intracellular)
   Genes: PGN_RS03450 or MetaCyc_GC9J_747_MONOMER

4. 2-Hydroxymuconate semialdehyde:NAD+ 6-oxidoreductase (MNXR55632_i), EC 1.2.1.-, 1.2.1.32, 1.2.1.85
   2-Hydroxymuconate semialdehyde + H2O + NAD(+) <-> H(+) + NADH(2-) + (3E)-2-oxohex-3-enedioate  (intracellular)
   Genes: MetaCyc_GC9J_1446_MONOMER

5. 4-Oxalocrotonate carboxy-lyase (MNXR59375_i), EC 4.1.1.77
   H(+) + (3E)-2-oxohex-3-enedioate <-> CO(2) + 2-Hydroxy-2,4-pentadienoate  (intracellular)